NP_bin_17_pep (JianfengLiu1/Biohydrogen_GEMs_iMeta): Valine, leucine, and isoleucine metabolism
Organism: an organism or community that the file does not name
15 reactions and 12 genes.
The model file names no subsystems; reactions are grouped by the subsystem or pathway that their identifiers have in BiGG, VMH, KEGG or MetaCyc, so a group may be only a fragment of its pathway.

1. Acetolactate synthase (ACLS), EC 2.2.1.6
   H+ + 2 Pyruvate -> (S)-2-Acetolactate + CO2  (cytosol)
   Genes: NP_bin_17_GM000499 or NP_bin_17_GM000620 or (NP_bin_17_GM000499 and NP_bin_17_GM000620)

2. Ketol-acid reductoisomerase (2,3-dihydroxy-3-methylbutanoate) (KARA1), EC 1.1.1.383, 1.1.1.86
   (R)-2,3-Dihydroxy-3-methylbutanoate + Nicotinamide adenine dinucleotide phosphate <-> (S)-2-Acetolactate + H+ + Nicotinamide adenine dinucleotide phosphate - reduced  (cytosol)
   Genes: NP_bin_17_GM000498

3. Dihydroxy-acid dehydratase (2,3-dihydroxy-3-methylbutanoate) (DHAD1), EC 4.2.1.9
   (R)-2,3-Dihydroxy-3-methylbutanoate -> 3-Methyl-2-oxobutanoate + H2O  (cytosol)
   Genes: NP_bin_17_GM000621 or NP_bin_17_GM000677

4. 2-isopropylmalate synthase (IPPS), EC 2.3.3.13
   3-Methyl-2-oxobutanoate + Acetyl-CoA + H2O -> 3-Carboxy-3-hydroxy-4-methylpentanoate + Coenzyme A + H+  (cytosol)
   Genes: NP_bin_17_GM001129

5. 2-isopropylmalate hydratase (IPPMIb), EC 4.2.1.33
   2-Isopropylmaleate + H2O <-> 3-Carboxy-3-hydroxy-4-methylpentanoate  (cytosol)
   Genes: NP_bin_17_GM000631 and NP_bin_17_GM000632

6. Valine transaminase (VALTA), EC 2.6.1.42, 2.6.1.6
   2-Oxoglutarate + L-Valine <-> 3-Methyl-2-oxobutanoate + L-Glutamate  (cytosol)
   Genes: NP_bin_17_GM001735

7. Isoleucine transaminase (ILETA), EC 2.6.1.42
   2-Oxoglutarate + L-Isoleucine <-> (S)-3-Methyl-2-oxopentanoate + L-Glutamate  (cytosol)
   Genes: NP_bin_17_GM001735

8. Leucine transaminase (LEUTA), EC 2.6.1.42, 2.6.1.6, 2.6.1.67
   2-Oxoglutarate + L-Leucine <-> 4-Methyl-2-oxopentanoate + L-Glutamate  (cytosol)
   Genes: NP_bin_17_GM001735

9. 3-isopropylmalate dehydrogenase (IPMD), EC 1.1.1.85
   3-Carboxy-2-hydroxy-4-methylpentanoate + Nicotinamide adenine dinucleotide -> 3-Carboxy-4-methyl-2-oxopentanoate + H+ + Nicotinamide adenine dinucleotide - reduced  (cytosol)
   Genes: NP_bin_17_GM000633 or NP_bin_17_GM001019

10. 2-Oxo-4-methyl-3-carboxypentanoate decarboxylation (OMCDC), EC 1.1.1.85
   3-Carboxy-4-methyl-2-oxopentanoate + H+ -> 4-Methyl-2-oxopentanoate + CO2  (cytosol)
   Genes: NP_bin_17_GM000633 or NP_bin_17_GM001019 (can also be spontaneous)

11. 3-isopropylmalate dehydratase (IPPMIa), EC 4.2.1.33
   3-Carboxy-2-hydroxy-4-methylpentanoate <-> 2-Isopropylmaleate + H2O  (cytosol)
   Genes: NP_bin_17_GM000631 and NP_bin_17_GM000632

12. L-threonine deaminase (THRD_L), EC 4.3.1.19
   L-Threonine -> 2-Oxobutanoate + Ammonium  (cytosol)
   Genes: NP_bin_17_GM001901

13. 2-aceto-2-hydroxybutanoate synthase (ACHBS), EC 2.2.1.6
   2-Oxobutanoate + H+ + Pyruvate -> (S)-2-Aceto-2-hydroxybutanoate + CO2  (cytosol)
   Genes: NP_bin_17_GM000499 or NP_bin_17_GM000620 or (NP_bin_17_GM000499 and NP_bin_17_GM000620)

14. Ketol-acid reductoisomerase (2-Acetolactate) (KARA2), EC 1.1.1.86
   (S)-2-Aceto-2-hydroxybutanoate + H+ + Nicotinamide adenine dinucleotide phosphate - reduced <-> (R)-2,3-Dihydroxy-3-methylpentanoate + Nicotinamide adenine dinucleotide phosphate  (cytosol)
   Genes: NP_bin_17_GM000498

15. Dihydroxy-acid dehydratase (2,3-dihydroxy-3-methylpentanoate) (DHAD2), EC 4.2.1.9
   (R)-2,3-Dihydroxy-3-methylpentanoate -> (S)-3-Methyl-2-oxopentanoate + H2O  (cytosol)
   Genes: NP_bin_17_GM000621 or NP_bin_17_GM000677